Amino sugar and nucleotide sugar metabolism in Cystobacter fuscus
Subsystem of Cystobacter fuscus strain DSM 52655 (danielriosgarza/state_of_the_art_gapfilling), a genome-scale metabolic model of Cystobacter fuscus. It holds 10 reactions and 21 genes.
The model file names no subsystems; reactions are grouped by the subsystem or pathway that their identifiers have in BiGG, VMH, KEGG or MetaCyc, so a group may be only a fragment of its pathway.

reaction | equation | compartment | EC | gene rule | PMID
N-Acetyl-D-glucosamine-6-phosphate amidohydrolase | H2O + N-Acetyl-D-glucosamine 6-phosphate ⇌ Acetate + D-Glucosamine phosphate | cytosol | 3.5.1.25 | 43_._3_._peg_._1107 | -
D-glucosamine-6-phosphate aminohydrolase (ketol isomerizing) | H2O + D-Glucosamine phosphate → NH3 + D-fructose-6-phosphate | cytosol | 3.5.99.6 | 43_._3_._peg_._9350 or 43_._3_._peg_._1108 | -
D-Glucosamine 1-phosphate 1,6-phosphomutase | D-Glucosamine1-phosphate ⇌ D-Glucosamine phosphate | cytosol | 5.4.2.10 | 43_._3_._peg_._6034 | -
UDP-N-acetylmuramate:NADP+ oxidoreductase | NADP + UDP-MurNAc ⇌ NADPH + H+ + UDP-N-acetylglucosamine enolpyruvate | cytosol | 1.1.1.158, 1.3.1.98 | 43_._3_._peg_._8347 | -
Phosphoenolpyruvate:UDP-N-acetyl-D-glucosamine 1-carboxyvinyl-transferase | UDP-N-acetylglucosamine + Phosphoenolpyruvate ⇌ Phosphate + UDP-N-acetylglucosamine enolpyruvate | cytosol | 2.5.1.7 | 43_._3_._peg_._7095 | -
Acetyl-CoA:D-glucosamine-1-phosphate N-acetyltransferase | Acetyl-CoA + D-Glucosamine1-phosphate → CoA + H+ + N-Acetyl-D-glucosamine1-phosphate | cytosol | 2.3.1.157 | 43_._3_._peg_._2165 and 43_._3_._peg_._2165 | -
UTP:N-acetyl-alpha-D-glucosamine-1-phosphate uridylyltransferase | UTP + N-Acetyl-D-glucosamine1-phosphate ⇌ PPi + UDP-N-acetylglucosamine | cytosol | 2.7.7.23 | 43_._3_._peg_._2165 and 43_._3_._peg_._2165 | -
UDP-N-acetyl-D-glucosamine 2-epimerase | H2O + UDP-N-acetylglucosamine → UDP + N-Acetyl-D-mannosamine | cytosol | 3.2.1.183, 5.1.3.14 | 43_._3_._peg_._1531 | -
UDP-N-acetyl-D-glucosamine 4-epimerase | UDP-N-acetylglucosamine ⇌ UDP-N-acetyl-D-galactosamine | cytosol | 5.1.3.2, 5.1.3.7 | 43_._3_._peg_._5841 or 43_._3_._peg_._9781 or 43_._3_._peg_._7830 or 43_._3_._peg_._4819 or 43_._3_._peg_._9228 or 43_._3_._peg_._5852 or 43_._3_._peg_._4518 or 43_._3_._peg_._4781 or 43_._3_._peg_._1286 or 43_._3_._peg_._2602 or 43_._3_._peg_._7404 or 43_._3_._peg_._5848 or 43_._3_._peg_._1383 | -
UDP-N-acetyl-D-glucosamine 2-epimerase | UDP-N-acetylglucosamine ⇌ UDP-N-acetyl-D-mannosamine | cytosol | 5.1.3.14 | 43_._3_._peg_._1531 | -

Genes: 43_._3_._peg_._1531, 43_._3_._peg_._5841, 43_._3_._peg_._9781, 43_._3_._peg_._7830, 43_._3_._peg_._4819, 43_._3_._peg_._9228, 43_._3_._peg_._5852, 43_._3_._peg_._4518, 43_._3_._peg_._4781, 43_._3_._peg_._1286, 43_._3_._peg_._2602, 43_._3_._peg_._7404, 43_._3_._peg_._5848, 43_._3_._peg_._1383, 43_._3_._peg_._1107, 43_._3_._peg_._9350, 43_._3_._peg_._1108, 43_._3_._peg_._8347, 43_._3_._peg_._7095, 43_._3_._peg_._2165, 43_._3_._peg_._6034